Valine, leucine and isoleucine biosynthesis in Clostridium sp. CL-2 (metagenomic species pangenome msp_1820)
Subsystem of Gut microbiome atlas model msp_1820, a genome-scale metabolic model of Clostridium sp. CL-2 (metagenomic species pangenome msp_1820). It holds 6 reactions.
The model file names no subsystems; reactions are grouped by the subsystem or pathway that their identifiers have in BiGG, VMH, KEGG or MetaCyc, so a group may be only a fragment of its pathway.

reaction | equation | compartment | EC | gene rule | PMID
3-Carboxy-3-hydroxy-4-methylpentanoate 3-methyl-2-oxobutanoate-lyase | H2O + Acetyl-CoA + 3-Methyl-2-oxobutanoate => CoA + H+ + 2-Isopropylmalate | cytosol | 2.3.3.13, 4.1.3.12 | - | -
2-Isopropylmalate hydro-lyase | 2-Isopropylmalate <=> H2O + 2-Isopropylmaleate | cytosol | 4.2.1.33 | - | -
3-Isopropylmalate hydro-lyase | 3-Isopropylmalate <=> H2O + 2-Isopropylmaleate | cytosol | 4.2.1.33 | - | -
(R)-2-Methylmalate hydro-lyase | D-Citramalate <=> H2O + Citraconate | cytosol | 4.2.1.35 | - | -
rxn02751 | H2O + Citraconate <=> D-erythro-3-Methylmalate | cytosol | - | - | -
2-aceto-2-hydroxybutanoate synthase | Pyruvate + H+ + 2-Oxobutyrate => CO2 + 2-Aceto-2-hydroxybutanoate | cytosol | 4.1.3.18 | - | -